One subsystem of KBase model GCF_000953635.1, a genome-scale metabolic model of Legionella micdadei: 7 reactions and 9 genes.
The model file names no subsystems; reactions are grouped by the subsystem or pathway that their identifiers have in BiGG, VMH, KEGG or MetaCyc, so a group may be only a fragment of its pathway.

1. isocitrate glyoxylate-lyase (succinate-forming), EC 4.1.3.1
   Isocitrate <-> Succinate + Glyoxalate  (cytosol)
   Genes: LMI_RS07955

2. (R)-3-Hydroxybutanoyl-CoA:NADP+ oxidoreductase, EC 1.1.1.36
   NADP + (R)-3-Hydroxybutanoyl-CoA <-> NADPH + H+ + Acetoacetyl-CoA  (cytosol)
   Genes: LMI_RS01445 and LMI_RS01450

3. hydrogen-peroxide:hydrogen-peroxide oxidoreductase, EC 1.11.1.21, 1.11.1.6
   2 H2O2 -> 2 H2O + O2  (cytosol)
   Genes: LMI_RS10500

4. L-Glutamate:ferredoxin oxidoreductase (transaminating), EC 1.4.7.1
   2 L-Glutamate + 2 Oxidizedferredoxin <-> 2-Oxoglutarate + L-Glutamine + 2 H+ + 2 Reducedferredoxin  (cytosol)
   Genes: LMI_RS11885 and LMI_RS10525

5. Formate:NAD+ oxidoreductase, EC 1.17.1.9, 1.2.1.2
   NAD + Formate -> NADH + CO2  (cytosol)
   Genes: LMI_RS01280

6. 2-Phosphoglycolate phosphohydrolase, EC 3.1.3.18
   H2O + 2-Phosphoglycolate -> Phosphate + Glycolate  (cytosol)
   Genes: LMI_RS01575 and LMI_RS12605

7. hydroxypyruvate carboxy-lyase (glycolaldehyde-forming), EC 4.1.1.40
   CO2 + Glycolaldehyde -> H+ + Hydroxypyruvate  (cytosol)

Genes: LMI_RS07955, LMI_RS01445, LMI_RS01450, LMI_RS10500, LMI_RS11885, LMI_RS10525, LMI_RS01280, LMI_RS01575, LMI_RS12605

Subsystem: Glyoxylate and dicarboxylate metabolism